Fructose and mannose metabolism in Blautia producta DSM 2950
Subsystem of AGORA2 Blautia producta DSM 2950, a genome-scale metabolic model of Blautia producta DSM 2950, version 2.01. It holds 13 reactions and 20 genes.

- D-Fructose 1-phosphate <-> Dihydroxyacetone phosphate + D-Glyceraldehyde in the cytosol. D-Fructose 1-Phosphate D-Glyceraldehyde-3-Phosphate-Lyase (EC 4.1.2.13), encoded by g.29565.CDS.1220 or g.29565.CDS.2445 or g.29565.CDS.1416.
- L-Fuculose 1-phosphate <-> Dihydroxyacetone phosphate + (S)-lactaldehyde in the cytosol. L-fuculose 1-phosphate aldolase (EC 4.1.2.17), encoded by g.29565.CDS.5805.
- L-Rhamnulose 1-phosphate <-> Dihydroxyacetone phosphate + (S)-lactaldehyde in the cytosol. Rhamnulose-1-phosphate aldolase (EC 4.1.2.19), encoded by g.29565.CDS.1630.
- L-fucose <-> L-fuculose in the cytosol. L-fucose isomerase (EC 5.3.1.25), encoded by g.29565.CDS.5093.
- ATP + L-fuculose -> ADP + L-Fuculose 1-phosphate + proton in the cytosol. L-fuculokinase (EC 2.7.1.51), encoded by g.29565.CDS.5900.
- ATP + D-Mannose -> ADP + proton + D-Mannose 6-phosphate in the cytosol. Hexokinase (D-Mannose:ATP) (EC 2.7.1.1, 2.7.1.7), no gene assigned.
- D-Mannose 6-phosphate <-> D-Fructose 6-phosphate in the cytosol. Mannose-6-Phosphate Isomerase (EC 5.3.1.8), no gene assigned.
- D-Mannose 1-phosphate <-> D-Mannose 6-phosphate in the cytosol. Phosphomannomutase (EC 5.4.2.8), encoded by g.29565.CDS.2140.
- Water + mannotriose (beta-1,4) <-> D-Galactose + Melibiose in the cytosol. Alpha-galactosidase (EC 3.2.1.22), encoded by g.29565.CDS.4552 or g.29565.CDS.4745 or g.29565.CDS.4944 or g.29565.CDS.4227 or g.29565.CDS.4821 or g.29565.CDS.1246.
- L-Rhamnose <-> L-Rhamnulose in the cytosol. L-rhamnose isomerase (EC 5.3.1.14), encoded by g.29565.CDS.1473.
- ATP + L-Rhamnulose -> ADP + proton + L-Rhamnulose 1-phosphate in the cytosol. rhamnulokinase (EC 2.7.1.5), encoded by g.29565.CDS.1338.
- Nicotinamide adenine dinucleotide + D-glucitol -> D-Fructose + proton + Nicotinamide adenine dinucleotide - reduced in the cytosol. D-Sorbitol Dehydrogenase (D-Fructose Producing) (EC 1.1.1.14, 1.1.1.15), encoded by g.29565.CDS.4092 or g.29565.CDS.5680 or g.29565.CDS.5561.
- ATP + D-Fructose -> ADP + D-Fructose 6-phosphate + proton in the cytosol. Hexokinase (D-Fructose:ATP) (EC 2.7.1.1, 2.7.1.4), encoded by g.29565.CDS.5274.